One subsystem of AGORA2 Escherichia coli B354, a genome-scale metabolic model of Escherichia coli B354, version 2.01: 36 reactions and 44 genes.

1. 2-Aryl-2-methylmalonate carboxy-lyase
   2-Aryl-2-methylmalonate + proton <=> 2-Arylpropionate + Carbon dioxide  (cytosol)
   Genes: WP_001283465.1 or ECEG_RS08570

2. alcophosphamide:NAD+ oxidoreductase
   Aldophosphamide + proton + Nicotinamide adenine dinucleotide - reduced <=> Alcophosphamide + Nicotinamide adenine dinucleotide  (cytosol)
   Genes: ECEG_RS20665 or ECEG_RS02060 or WP_001058800.1 or WP_001308313.1 or ECEG_RS18320 or WP_001301151.1 or ECEG_RS00660 or ECEG_RS13145 or ECEG_RS14060

3. 2-carboxybenzaldehyde dehydrogenase
   Water + Nicotinamide adenine dinucleotide + o-Formylbenzoic acid <=> 2 proton + Nicotinamide adenine dinucleotide - reduced + Phthalate  (cytosol)
   Genes: ECEG_RS02885 or WP_000799961.1 or WP_001289165.1

4. Cyclohexylamine:oxygen oxidoreductase (deaminating)
   Cyclohexylamine + Water + O2 => Cyclohexanone + Hydrogen peroxide + Ammonium  (cytosol)
   Genes: WP_001094469.1 or ECEG_RS07515

5. (1-Hydroxycyclohexan-1-yl)acetyl-CoA cyclohexanone-lyase
   (1-Hydroxycyclohexan-1-yl)acetyl-CoA <=> Acetyl-CoA + Cyclohexanone + proton  (cytosol)
   Genes: WP_001013507.1 or ECEG_RS18195

6. cyclic-imide amidohydrolase (decyclicizing)
   Water + 2,5-Pyrroledione <=> proton + Maleamate  (cytosol)
   Genes: WP_024180342.1

7. cis-3-Chloro-2-propene-1-ol:NAD+ oxidoreductase
   cis-3-Chloro-2-propene-1-ol + Nicotinamide adenine dinucleotide <=> cis-3-Chloroallyl aldehyde + proton + Nicotinamide adenine dinucleotide - reduced  (cytosol)
   Genes: ECEG_RS13145 or ECEG_RS14060 or ECEG_RS00660 or WP_001301151.1 or WP_001308313.1 or ECEG_RS18320 or WP_001058800.1 or ECEG_RS20665 or ECEG_RS02060

8. Cephalosporin-C acetylhdrolase
   Cephalosporin C + Water <=> Acetate + Deacetylcephalosporin C + proton  (cytosol)
   Genes: WP_001309096.1

9. Malonyl-CoA:3,4-dichloroaniline N-malonyltransferase
   3,4-Dichloroaniline + Malonyl-CoA <=> N-(3,4-Dichlorophenyl)-malonamate + Coenzyme A  (cytosol)
   Genes: WP_000187887.1 or ECEG_RS13215

10. Dichloromethane chloride-lyase (chloride-hydrolysing)
   Dichloromethane + Water <=> 2 Hydrochloric Acid + formaldehyde  (cytosol)
   Genes: WP_000281696.1 or ECEG_RS00980 or ECEG_RS04675

11. formaldehyde:NAD+ oxidoreductase (mycothiol-formylating)
   formaldehyde + Mycothiol + Nicotinamide adenine dinucleotide <=> proton + Nicotinamide adenine dinucleotide - reduced + S-Formylmycothiol  (cytosol)
   Genes: ECEG_RS02885 or WP_001289165.1 or WP_000799961.1

12. 5,6-dihydro-5-fluorouracil amidohydrolase
   5,6-Dihydro-5-fluorouracil + Water <=> alpha-Fluoro-beta-ureidopropionic acid + proton  (cytosol)
   Genes: ECEG_RS21205

13. 5-deoxy-5-fluorocytidine aminohydrolase
   5-Deoxy-5-fluorocytidine + Water + proton <=> 5-Deoxy-5-fluorouridine + Ammonium  (cytosol)
   Genes: ECEG_RS17335

14. N-Formimino-L-aspartate iminohydrolase
   Water + N-Formimino-L-aspartate <=> N-Formyl-L-aspartate + Ammonium  (cytosol)
   Genes: ECEG_RS17385

15. ATP:5-fluorodeoxyuridine 5-phosphotransferase
   5-Fluorodeoxyuridine + ATP <=> 5-Fluorodeoxyuridine monophosphate + ADP  (cytosol)
   Genes: WP_001173673.1

16. ATP:5-fluorouridine 5-phosphotransferase
   5-Fluorouridine + ATP <=> 5-Fluorouridine monophosphate + ADP  (cytosol)
   Genes: ECEG_RS06040 or WP_000808361.1

17. 5-fluorouridine monophosphate:diphosphate phospho-alpha-D-ribosyl-transferase
   5-Fluorouracil + proton + 5-Phospho-alpha-D-ribose 1-diphosphate <=> 5-Fluorouridine monophosphate + Diphosphate  (cytosol)
   Genes: ECEG_RS09080 or WP_000334221.1

18. ATP:guanidinoethyyl-methyl-phosphate phosphotransferase
   ATP + Guanidinoethyl methyl phosphate <=> ADP + proton + N-Phosphoguanidinoethyl methyl phosphate  (cytosol)
   Genes: ECEG_RS07955 or WP_000529576.1

19. 4-Hydroxybenzoylformate carboxy-lyase
   4-Hydroxybenzoylformate + proton <=> 4-Hydroxybenzaldehyde (iJN746) + Carbon dioxide  (cytosol)
   Genes: ECEG_RS11775

20. Trichloroethanol:NAD+ Oxidoreductase, EC 1.1.1.1
   Chloral Hydrate + proton + Nicotinamide adenine dinucleotide - reduced => Trichloroethanol + Water + Nicotinamide adenine dinucleotide  (cytosol)
   Genes: WP_001308313.1 or ECEG_RS18320 or ECEG_RS14060 or ECEG_RS13145 or ECEG_RS00660 or WP_001301151.1 or ECEG_RS02060 or ECEG_RS20665 or WP_001058800.1

21. 4-Hydroxymethylsalicylaldehyde: NAD+ Oxidoreductase
   2-Hydroxy-4-hydroxymethyl-benzaldehyde + Water + Nicotinamide adenine dinucleotide <=> 4-Hydroxymethylsalicylate + 2 proton + Nicotinamide adenine dinucleotide - reduced  (cytosol)
   Genes: ECEG_RS02885 or WP_000799961.1 or WP_001289165.1

22. 1-Hydroxy-2-naphthaldehyde: NAD+ Oxidoreductase
   1-Hydroxy-2-naphthaldehyde + Water + Nicotinamide adenine dinucleotide <=> 1-Hydroxy-2-naphthoate + 2 proton + Nicotinamide adenine dinucleotide - reduced  (cytosol)
   Genes: ECEG_RS02885 or WP_000799961.1 or WP_001289165.1

23. 2-hydroxy-6-oxocyclohexane-1-carbonyl-CoA hydrolase (decyclizing)
   6-Oxo-2-hydroxycyclohexane-1-carboxyl-CoA + Water <=> 3-Hydroxypimelyl-CoA + proton  (cytosol)
   Genes: WP_000425458.1 or ECEG_RS18180 or ECEG_RS09810 or WP_000419060.1

24. 4-hydroxy-5-phenyltetrahydro-1,3-oxazin-2-one:NAD+ oxidoreductase
   4-Hydroxy-5-phenyltetrahydro-1,3-oxazin-2-one + Nicotinamide adenine dinucleotide <=> 5-Phenyl-1,3-oxazinane-2,4-dione + proton + Nicotinamide adenine dinucleotide - reduced  (cytosol)
   Genes: ECEG_RS02060 or ECEG_RS20665 or WP_001058800.1 or WP_001308313.1 or ECEG_RS18320 or ECEG_RS13145 or ECEG_RS14060 or WP_001301151.1 or ECEG_RS00660

25. 3-Isopropylbut-3-enoyl-CoA thioesterase
   3-Isopropylbut-3-enoyl-CoA + Water <=> 3-Isopropylbut-3-enoic acid + Coenzyme A + 2 proton  (cytosol)
   Genes: WP_000425458.1 or ECEG_RS18180 or ECEG_RS09810 or WP_000419060.1

26. 2-Ketocyclohexane-1-carboxyl-CoA Hydrolase
   2-Oxocyclohexane-1-carbonyl-CoA + Water <=> 2 proton + Pimeloyl-CoA  (cytosol)
   Genes: WP_000419060.1 or WP_000425458.1 or ECEG_RS09810 or ECEG_RS18180

27. ATP:5-methyldeoxycytidine-5-phosphate phosphotransferase
   ATP + Deoxy-5-methylcytidylate <=> 5-Methyldeoxycytidine diphosphate + ADP  (cytosol)
   Genes: WP_000224573.1

28. 3-Methylsalicylaldehyde: NAD+ Oxidoreductase
   Water + 2-Hydroxy-3-methylbenzaldehyde + Nicotinamide adenine dinucleotide <=> 3-Methylsalicylate + 2 proton + Nicotinamide adenine dinucleotide - reduced  (cytosol)
   Genes: ECEG_RS02885 or WP_000799961.1 or WP_001289165.1

29. 1-Naphthaldehyde: NAD+ Oxidoreductase
   1-Naphthaldehyde + Water + Nicotinamide adenine dinucleotide <=> alpha-Naphthoic acid + 2 proton + Nicotinamide adenine dinucleotide - reduced  (cytosol)
   Genes: ECEG_RS02885 or WP_000799961.1 or WP_001289165.1

30. 2-Naphthaldehyde: NAD+ Oxidoreductase
   2-Naphthaldehyde + Water + Nicotinamide adenine dinucleotide <=> beta-Naphthoic acid + 2 proton + Nicotinamide adenine dinucleotide - reduced  (cytosol)
   Genes: ECEG_RS02885 or WP_000799961.1 or WP_001289165.1

31. Penicillin hydrolase
   Water + Penicillin <=> proton + Penicilloic acid  (cytosol)
   Genes: ECEG_RS21205

32. Penicillin G Hydrolase
   Water + Penicillin G => Benzylpenicilloic acid + proton  (cytosol)
   Genes: ECEG_RS21205

33. 2-phenyl-1,3-propanediol monocarbamate:NAD+ oxidoreductase
   2-Phenyl-1,3-propanediol monocarbamate + Nicotinamide adenine dinucleotide <=> 3-Carbamoyl-2-phenylpropionaldehyde + proton + Nicotinamide adenine dinucleotide - reduced  (cytosol)
   Genes: ECEG_RS02060 or ECEG_RS20665 or WP_001058800.1 or ECEG_RS18320 or WP_001308313.1 or ECEG_RS00660 or WP_001301151.1 or ECEG_RS13145 or ECEG_RS14060

34. trans-3-Chloro-2-propene-1-ol:NAD+ oxidoreductase
   Nicotinamide adenine dinucleotide + trans-3-Chloro-2-propene-1-ol <=> proton + Nicotinamide adenine dinucleotide - reduced + trans-3-Chloroallyl aldehyde  (cytosol)
   Genes: WP_001058800.1 or ECEG_RS02060 or ECEG_RS20665 or ECEG_RS13145 or ECEG_RS14060 or ECEG_RS00660 or WP_001301151.1 or WP_001308313.1 or ECEG_RS18320

35. 6-thioinosine 5-monophosphate:NAD+ oxidoreductase
   6-Thioinosine 5-monophosphate + Water + Nicotinamide adenine dinucleotide <=> 6-Thioxanthine 5-monophosphate + proton + Nicotinamide adenine dinucleotide - reduced  (cytosol)
   Genes: WP_001296289.1

36. ATP:viomycin O-phosphotransferase
   ATP + Viomycin <=> ADP + proton + O-Phosphoviomycin  (cytosol)
   Genes: ECEG_RS21695 or WP_000002913.1

Genes: WP_001283465.1, ECEG_RS08570, ECEG_RS20665, ECEG_RS02060, WP_001058800.1, WP_001308313.1, ECEG_RS18320, WP_001301151.1, ECEG_RS00660, ECEG_RS13145, ECEG_RS14060, ECEG_RS02885, WP_000799961.1, WP_001289165.1, WP_001094469.1, ECEG_RS07515, WP_024180342.1, WP_001309096.1, WP_000187887.1, ECEG_RS13215, WP_000281696.1, ECEG_RS00980, ECEG_RS04675, ECEG_RS21205, ECEG_RS17335, ECEG_RS17385, WP_001173673.1, ECEG_RS06040, WP_000808361.1, ECEG_RS09080, WP_000334221.1, ECEG_RS07955, WP_000529576.1, ECEG_RS11775, WP_001013507.1, ECEG_RS18195, WP_000425458.1, ECEG_RS18180, ECEG_RS09810, WP_000419060.1, WP_000224573.1, WP_001296289.1, ECEG_RS21695, WP_000002913.1

Subsystem: Xenobiotics metabolism